One subsystem of 0_base (AuReMe/MeneVal), a genome-scale metabolic model of an organism or community that the file does not name: 10 reactions and 16 genes.
The model file names no subsystems; reactions are grouped by the subsystem or pathway that their identifiers have in BiGG, VMH, KEGG or MetaCyc, so a group may be only a fragment of its pathway.

reaction | equation | compartment | EC | gene rule | PMID
Mannose-1-phosphate guanylyltransferase | GTP + α-D-mannose 1-phosphate + H+ => diphosphate + GDP-α-D-mannose | cytosol | - | c2575 and c2558 | -
GDP-mannose 4,6-dehydratase | GDP-α-D-mannose => GDP-4-dehydro-α-D-rhamnose + H2O | cytosol | - | c2579 | -
GDP-fucose synthetase | GDP-4-dehydro-α-D-rhamnose => GDP-4-dehydro-6-deoxy-β-L-galactose | cytosol | - | (c2578) or (c2577) | -
GDP-fucose synthetase | GDP-4-dehydro-6-deoxy-β-L-galactose + NADPH + H+ => GDP-β-L-fucose + NADP+ | cytosol | - | (c2578) or (c2577) | -
UTP--glucose-1-phosphate uridylyltransferase | H+ + α-D-glucopyranose 1-phosphate + UTP <=> diphosphate + UDP-α-D-glucose | cytosol | - | (c2567) or (c1700) | -
UDP-glucose 4-epimerase | UDP-α-D-glucose <=> UDP-α-D-galactose | cytosol | - | (c2560 and c0835) or (c2560) or (c0835) | -
UDP-glucose 6-dehydrogenase | 2 NAD+ + H2O + UDP-α-D-glucose => 2 NADH + UDP-α-D-glucuronate + 3 H+ | cytosol | - | c2555 | -
Phosphomannomutase | α-D-mannose 1-phosphate <=> D-mannopyranose 6-phosphate | cytosol | - | (c3932) or (c2573 and c2557) or (c2573) or (c0907) or (c2557) | -
Mannose-6-phosphate isomerase | D-mannopyranose 6-phosphate <=> β-D-fructofuranose 6-phosphate | cytosol | - | c2005 | -
Phosphoglucomutase | α-D-glucopyranose 1-phosphate <=> D-glucopyranose 6-phosphate | cytosol | - | (c0775) or (c3932) | -

Genes: c2575, c2558, c2578, c2577, c2579, c2567, c1700, c2005, c3932, c2573, c2557, c0907, c0775, c2560, c0835, c2555

Subsystem: colanic acid building blocks biosynthesis